Reactions with no subsystem in an organism or community that the file does not name (part 41 of 112)
Subsystem of modelKMX_HSA (edkerk/pcSecYeastSpecies), a genome-scale metabolic model of an organism or community that the file does not name. It holds 17131 reactions and 738 genes.

- 27 ATP + 27 H2O + KLMA 10684 sp → 27 H+ + 27 ADP + 27 phosphate + 2 L-glycine + 4 L-serine + L-glutamate + 2 L-aspartate + L-alanine + L-asparagine + L-arginine + L-threonine + L-cysteine + 2 L-tryptophan + L-methionine + 3 L-valine + L-proline in the cytoplasm. r_KLMA_10684_SP_degradation, no gene assigned.
- 492 ATP + 492 H2O + KLMA 10692 subunit → 492 H+ + 492 ADP + 492 phosphate + 17 L-glycine + 32 L-serine + 16 L-glutamate + 15 L-glutamine + 26 L-aspartate + 23 L-alanine + 21 L-asparagine + 18 L-arginine + 27 L-threonine + L-cysteine + 3 L-tryptophan + 9 L-methionine + 31 L-leucine + 24 L-valine + 27 L-isoleucine + 32 L-lysine + 19 L-proline + 9 L-histidine + 15 L-phenylalanine + 15 L-tyrosine in the cytoplasm. r_KLMA_10692_subunit_degradation, no gene assigned.
- 707 ATP + 707 H2O + KLMA 10695 subunit → 707 H+ + 707 ADP + 707 phosphate + 30 L-glycine + 41 L-serine + 26 L-glutamate + 22 L-glutamine + 27 L-aspartate + 48 L-alanine + 23 L-asparagine + 24 L-arginine + 39 L-threonine + 3 L-cysteine + 7 L-tryptophan + 10 L-methionine + 58 L-leucine + 43 L-valine + 25 L-isoleucine + 39 L-lysine + 30 L-proline + 6 L-histidine + 23 L-phenylalanine + 21 L-tyrosine in the cytoplasm. r_KLMA_10695_subunit_degradation, no gene assigned.
- 27 ATP + 27 H2O + KLMA 10707 sp → 27 H+ + 27 ADP + 27 phosphate + 2 L-glycine + 4 L-serine + L-alanine + L-asparagine + L-arginine + 2 L-threonine + L-methionine + 3 L-leucine + 2 L-valine + L-isoleucine + 2 L-lysine + L-phenylalanine in the cytoplasm. r_KLMA_10707_SP_degradation, no gene assigned.
- 27 ATP + 27 H2O + KLMA 10710 sp → 27 H+ + 27 ADP + 27 phosphate + 2 L-serine + L-glutamine + 3 L-aspartate + 3 L-alanine + L-threonine + L-methionine + 2 L-leucine + 2 L-valine + 3 L-lysine + 2 L-proline + L-tyrosine in the cytoplasm. r_KLMA_10710_SP_degradation, no gene assigned.
- 833 ATP + 833 H2O + KLMA 10712 subunit → 833 H+ + 833 ADP + 833 phosphate + 45 L-glycine + 42 L-serine + 52 L-glutamate + 30 L-glutamine + 40 L-aspartate + 67 L-alanine + 27 L-asparagine + 31 L-arginine + 39 L-threonine + L-tryptophan + 12 L-methionine + 45 L-leucine + 58 L-valine + 43 L-isoleucine + 53 L-lysine + 24 L-proline + 4 L-histidine + 21 L-phenylalanine + 8 L-tyrosine in the cytoplasm. r_KLMA_10712_subunit_degradation, no gene assigned.
- 27 ATP + 27 H2O + KLMA 10717 sp → 27 H+ + 27 ADP + 27 phosphate + 2 L-glycine + L-serine + L-aspartate + 5 L-alanine + 2 L-cysteine + L-methionine + L-leucine + L-valine + 2 L-isoleucine + 2 L-proline + 2 L-phenylalanine + L-tyrosine in the cytoplasm. r_KLMA_10717_SP_degradation, no gene assigned.
- 27 ATP + 27 H2O + KLMA 10739 sp → 27 H+ + 27 ADP + 27 phosphate + L-serine + L-glutamate + L-glutamine + L-alanine + L-arginine + L-methionine + 3 L-leucine + L-valine + 6 L-lysine + 2 L-proline + L-histidine + L-phenylalanine + L-tyrosine in the cytoplasm. r_KLMA_10739_SP_degradation, no gene assigned.
- 429 ATP + 429 H2O + KLMA 10741 subunit → 429 H+ + 429 ADP + 429 phosphate + 22 L-glycine + 21 L-serine + 17 L-glutamate + 13 L-glutamine + 20 L-aspartate + 7 L-alanine + 20 L-asparagine + 10 L-arginine + 15 L-threonine + 8 L-cysteine + 3 L-tryptophan + 6 L-methionine + 37 L-leucine + 23 L-valine + 24 L-isoleucine + 26 L-lysine + 13 L-proline + 15 L-histidine + 17 L-phenylalanine + 14 L-tyrosine in the cytoplasm. r_KLMA_10741_subunit_degradation, no gene assigned.
- 27 ATP + 27 H2O + KLMA 10762 sp → 27 H+ + 27 ADP + 27 phosphate + 3 L-glutamine + L-aspartate + L-arginine + L-threonine + 2 L-tryptophan + L-methionine + 3 L-leucine + 2 L-valine + 3 L-lysine + 2 L-proline + L-phenylalanine + L-tyrosine in the cytoplasm. r_KLMA_10762_SP_degradation, no gene assigned.
- 2506 ATP + 2506 H2O + KLMA 10772 subunit → 2506 H+ + 2506 ADP + 2506 phosphate + 78 L-glycine + 162 L-serine + 128 L-glutamate + 91 L-glutamine + 117 L-aspartate + 110 L-alanine + 121 L-asparagine + 74 L-arginine + 108 L-threonine + 19 L-cysteine + 18 L-tryptophan + 42 L-methionine + 251 L-leucine + 126 L-valine + 113 L-isoleucine + 140 L-lysine + 80 L-proline + 43 L-histidine + 62 L-phenylalanine + 46 L-tyrosine in the cytoplasm. r_KLMA_10772_subunit_degradation, no gene assigned.
- 27 ATP + 27 H2O + KLMA 10782 sp → 27 H+ + 27 ADP + 27 phosphate + 3 L-glycine + L-serine + 2 L-aspartate + L-alanine + 2 L-threonine + L-tryptophan + L-methionine + L-leucine + L-valine + 4 L-proline + 3 L-phenylalanine + L-tyrosine in the cytoplasm. r_KLMA_10782_SP_degradation, no gene assigned.
- 27 ATP + 27 H2O + KLMA 10788 sp → 27 H+ + 27 ADP + 27 phosphate + L-glycine + L-serine + 2 L-glutamine + L-aspartate + L-arginine + L-cysteine + L-tryptophan + L-methionine + L-leucine + 3 L-valine + 2 L-isoleucine + 2 L-lysine + L-histidine + L-phenylalanine + 2 L-tyrosine in the cytoplasm. r_KLMA_10788_SP_degradation, no gene assigned.
- 1079 ATP + 1079 H2O + KLMA 10794 subunit → 1079 H+ + 1079 ADP + 1079 phosphate + 26 L-glycine + 87 L-serine + 58 L-glutamate + 36 L-glutamine + 62 L-aspartate + 35 L-alanine + 50 L-asparagine + 37 L-arginine + 36 L-threonine + 8 L-cysteine + 3 L-tryptophan + 19 L-methionine + 100 L-leucine + 49 L-valine + 49 L-isoleucine + 68 L-lysine + 30 L-proline + 21 L-histidine + 34 L-phenylalanine + 23 L-tyrosine in the cytoplasm. r_KLMA_10794_subunit_degradation, no gene assigned.
- 616 ATP + 616 H2O + KLMA 10797 subunit → 616 H+ + 616 ADP + 616 phosphate + 32 L-glycine + 40 L-serine + 23 L-glutamate + 28 L-glutamine + 28 L-aspartate + 21 L-alanine + 23 L-asparagine + 24 L-arginine + 25 L-threonine + 5 L-cysteine + 3 L-tryptophan + 10 L-methionine + 47 L-leucine + 35 L-valine + 33 L-isoleucine + 35 L-lysine + 13 L-proline + 7 L-histidine + 28 L-phenylalanine + 15 L-tyrosine in the cytoplasm. r_KLMA_10797_subunit_degradation, no gene assigned.
- 406 ATP + 406 H2O + KLMA 10804 subunit → 406 H+ + 406 ADP + 406 phosphate + 23 L-glycine + 26 L-serine + 12 L-glutamate + 18 L-glutamine + 17 L-aspartate + 25 L-alanine + 9 L-asparagine + 12 L-arginine + 14 L-threonine + 6 L-cysteine + L-tryptophan + 9 L-methionine + 25 L-leucine + 33 L-valine + 19 L-isoleucine + 19 L-lysine + 13 L-proline + 9 L-histidine + 11 L-phenylalanine + 13 L-tyrosine in the cytoplasm. r_KLMA_10804_subunit_degradation, no gene assigned.
- 949 ATP + 949 H2O + KLMA 10807 subunit → 949 H+ + 949 ADP + 949 phosphate + 34 L-glycine + 55 L-serine + 47 L-glutamate + 30 L-glutamine + 38 L-aspartate + 37 L-alanine + 43 L-asparagine + 34 L-arginine + 44 L-threonine + 10 L-cysteine + 6 L-tryptophan + 13 L-methionine + 67 L-leucine + 39 L-valine + 50 L-isoleucine + 60 L-lysine + 37 L-proline + 16 L-histidine + 49 L-phenylalanine + 22 L-tyrosine in the cytoplasm. r_KLMA_10807_subunit_degradation, no gene assigned.
- 27 ATP + 27 H2O + KLMA 10811 sp → 27 H+ + 27 ADP + 27 phosphate + 2 L-glycine + L-serine + 4 L-glutamate + L-glutamine + 3 L-asparagine + 2 L-threonine + L-methionine + 2 L-isoleucine + L-lysine + L-histidine + 2 L-phenylalanine + L-tyrosine in the cytoplasm. r_KLMA_10811_SP_degradation, no gene assigned.
- 27 ATP + 27 H2O + KLMA 10831 sp → 27 H+ + 27 ADP + 27 phosphate + 4 L-serine + 2 L-glutamate + L-aspartate + 2 L-alanine + 2 L-asparagine + L-arginine + L-threonine + L-methionine + L-leucine + 3 L-isoleucine + L-lysine + 2 L-histidine in the cytoplasm. r_KLMA_10831_SP_degradation, no gene assigned.
- 35 ATP + 35 H2O + KLMA 10834 sp → 35 H+ + 35 ADP + 35 phosphate + 2 L-glycine + 2 L-serine + L-glutamate + L-glutamine + 2 L-alanine + L-threonine + L-cysteine + 2 L-methionine + 6 L-leucine + 3 L-valine + L-isoleucine + 3 L-lysine + L-phenylalanine + L-tyrosine in the cytoplasm. r_KLMA_10834_SP_degradation, no gene assigned.
- 543 ATP + 543 H2O + KLMA 20005 subunit → 543 H+ + 543 ADP + 543 phosphate + 30 L-glycine + 20 L-serine + 29 L-glutamate + 13 L-glutamine + 18 L-aspartate + 40 L-alanine + 25 L-asparagine + 14 L-arginine + 27 L-threonine + 5 L-cysteine + 10 L-methionine + 38 L-leucine + 25 L-valine + 33 L-isoleucine + 30 L-lysine + 20 L-proline + 13 L-histidine + 13 L-phenylalanine + 16 L-tyrosine in the cytoplasm. r_KLMA_20005_subunit_degradation, no gene assigned.
- 26 ATP + 26 H2O + KLMA 20008 sp → 26 H+ + 26 ADP + 26 phosphate + 2 L-serine + L-aspartate + 3 L-alanine + L-arginine + L-threonine + L-cysteine + L-tryptophan + L-methionine + 4 L-leucine + L-lysine + L-histidine + 3 L-phenylalanine in the cytoplasm. r_KLMA_20008_SP_degradation, no gene assigned.
- 471 ATP + 471 H2O + KLMA 20043 subunit → 471 H+ + 471 ADP + 471 phosphate + 24 L-glycine + 24 L-serine + 21 L-glutamate + 23 L-glutamine + 20 L-aspartate + 22 L-alanine + 12 L-asparagine + 17 L-arginine + 23 L-threonine + 4 L-cysteine + 2 L-tryptophan + 11 L-methionine + 45 L-leucine + 19 L-valine + 23 L-isoleucine + 24 L-lysine + 20 L-proline + 7 L-histidine + 15 L-phenylalanine + 8 L-tyrosine in the cytoplasm. r_KLMA_20043_subunit_degradation, no gene assigned.
- 399 ATP + 399 H2O + KLMA 20057 subunit → 399 H+ + 399 ADP + 399 phosphate + 13 L-glycine + 21 L-serine + 11 L-glutamate + 7 L-glutamine + 25 L-aspartate + 18 L-alanine + 16 L-asparagine + 6 L-arginine + 27 L-threonine + 4 L-cysteine + 4 L-tryptophan + 6 L-methionine + 29 L-leucine + 21 L-valine + 15 L-isoleucine + 34 L-lysine + 13 L-proline + 7 L-histidine + 14 L-phenylalanine + 17 L-tyrosine in the cytoplasm. r_KLMA_20057_subunit_degradation, no gene assigned.
- 379 ATP + 379 H2O + KLMA 20062 subunit → 379 H+ + 379 ADP + 379 phosphate + 18 L-glycine + 12 L-serine + 18 L-glutamate + 13 L-glutamine + 24 L-aspartate + 13 L-alanine + 13 L-asparagine + 13 L-arginine + 18 L-threonine + 5 L-cysteine + 7 L-tryptophan + 7 L-methionine + 22 L-leucine + 19 L-valine + 22 L-isoleucine + 20 L-lysine + 19 L-proline + 8 L-histidine + 12 L-phenylalanine + 10 L-tyrosine in the cytoplasm. r_KLMA_20062_subunit_degradation, no gene assigned.
- 27 ATP + 27 H2O + KLMA 20085 sp → 27 H+ + 27 ADP + 27 phosphate + 2 L-glycine + 4 L-serine + 3 L-alanine + L-asparagine + L-arginine + L-threonine + L-tryptophan + L-methionine + L-valine + L-isoleucine + 2 L-lysine + L-histidine + 2 L-tyrosine in the cytoplasm. r_KLMA_20085_SP_degradation, no gene assigned.
- 20 ATP + 20 H2O + KLMA 20093 sp → 20 H+ + 20 ADP + 20 phosphate + L-serine + L-glutamine + 3 L-alanine + L-asparagine + 2 L-threonine + L-methionine + 2 L-leucine + 2 L-valine + L-isoleucine + L-lysine + L-phenylalanine in the cytoplasm. r_KLMA_20093_SP_degradation, no gene assigned.
- 622 ATP + 622 H2O + KLMA 20105 subunit → 622 H+ + 622 ADP + 622 phosphate + 40 L-glycine + 33 L-serine + 36 L-glutamate + 17 L-glutamine + 20 L-aspartate + 37 L-alanine + 17 L-asparagine + 21 L-arginine + 21 L-threonine + L-cysteine + 6 L-tryptophan + 5 L-methionine + 62 L-leucine + 32 L-valine + 20 L-isoleucine + 40 L-lysine + 22 L-proline + 13 L-histidine + 18 L-phenylalanine + 19 L-tyrosine in the cytoplasm. r_KLMA_20105_subunit_degradation, no gene assigned.
- 28 ATP + 28 H2O + KLMA 20114 sp → 28 H+ + 28 ADP + 28 phosphate + 3 L-serine + L-glutamine + L-alanine + L-arginine + L-threonine + L-cysteine + L-methionine + 4 L-leucine + 5 L-valine + L-isoleucine + L-lysine + L-histidine + L-tyrosine in the cytoplasm. r_KLMA_20114_SP_degradation, no gene assigned.
- 27 ATP + 27 H2O + KLMA 20151 sp → 27 H+ + 27 ADP + 27 phosphate + 5 L-serine + 2 L-glutamate + 2 L-aspartate + 2 L-asparagine + L-arginine + 2 L-threonine + L-cysteine + L-methionine + 3 L-leucine + 2 L-histidine in the cytoplasm. r_KLMA_20151_SP_degradation, no gene assigned.
- 492 ATP + 492 H2O + KLMA 20158 subunit → 492 H+ + 492 ADP + 492 phosphate + 43 L-glycine + 28 L-serine + 22 L-glutamate + 12 L-glutamine + 16 L-aspartate + 34 L-alanine + 11 L-asparagine + 11 L-arginine + 18 L-threonine + 6 L-cysteine + 4 L-tryptophan + 7 L-methionine + 32 L-leucine + 37 L-valine + 22 L-isoleucine + 27 L-lysine + 17 L-proline + 7 L-histidine + 12 L-phenylalanine + 14 L-tyrosine in the cytoplasm. r_KLMA_20158_subunit_degradation, no gene assigned.
- 536 ATP + 536 H2O + KLMA 20172 subunit → 536 H+ + 536 ADP + 536 phosphate + 39 L-glycine + 25 L-serine + 27 L-glutamate + 15 L-glutamine + 21 L-aspartate + 44 L-alanine + 14 L-asparagine + 21 L-arginine + 21 L-threonine + 7 L-cysteine + 3 L-tryptophan + 18 L-methionine + 33 L-leucine + 25 L-valine + 17 L-isoleucine + 25 L-lysine + 13 L-proline + 8 L-histidine + 17 L-phenylalanine + 21 L-tyrosine in the cytoplasm. r_KLMA_20172_subunit_degradation, no gene assigned.
- 27 ATP + 27 H2O + KLMA 20221 sp → 27 H+ + 27 ADP + 27 phosphate + 2 L-glycine + L-serine + L-glutamate + L-glutamine + 2 L-aspartate + 3 L-asparagine + L-arginine + 2 L-methionine + 4 L-leucine + L-isoleucine + L-lysine + L-histidine + L-phenylalanine in the cytoplasm. r_KLMA_20221_SP_degradation, no gene assigned.
- 195 ATP + 195 H2O + KLMA 20243 subunit → 195 H+ + 195 ADP + 195 phosphate + 13 L-glycine + 20 L-serine + 7 L-glutamate + 6 L-glutamine + 6 L-aspartate + 10 L-alanine + 2 L-asparagine + 8 L-arginine + 6 L-threonine + 2 L-cysteine + L-tryptophan + 7 L-methionine + 13 L-leucine + 12 L-valine + 5 L-isoleucine + 10 L-lysine + 8 L-proline + 4 L-histidine + 8 L-phenylalanine + 3 L-tyrosine in the cytoplasm. r_KLMA_20243_subunit_degradation, no gene assigned.
- 486 ATP + 486 H2O + KLMA 20244 subunit → 486 H+ + 486 ADP + 486 phosphate + 39 L-glycine + 25 L-serine + 8 L-glutamate + 12 L-glutamine + 13 L-aspartate + 34 L-alanine + 10 L-asparagine + 15 L-arginine + 19 L-threonine + 11 L-cysteine + 12 L-tryptophan + 15 L-methionine + 48 L-leucine + 21 L-valine + 20 L-isoleucine + 20 L-lysine + 17 L-proline + 2 L-histidine + 19 L-phenylalanine + 15 L-tyrosine in the cytoplasm. r_KLMA_20244_subunit_degradation, no gene assigned.
- 955 ATP + 955 H2O + KLMA 20263 subunit → 955 H+ + 955 ADP + 955 phosphate + 52 L-glycine + 45 L-serine + 36 L-glutamate + 34 L-glutamine + 48 L-aspartate + 40 L-alanine + 31 L-asparagine + 30 L-arginine + 57 L-threonine + 7 L-cysteine + 8 L-tryptophan + 18 L-methionine + 80 L-leucine + 37 L-valine + 48 L-isoleucine + 54 L-lysine + 26 L-proline + 19 L-histidine + 37 L-phenylalanine + 29 L-tyrosine in the cytoplasm. r_KLMA_20263_subunit_degradation, no gene assigned.
- 27 ATP + 27 H2O + KLMA 20272 sp → 27 H+ + 27 ADP + 27 phosphate + 3 L-serine + 2 L-alanine + L-asparagine + L-cysteine + L-tryptophan + L-methionine + 4 L-leucine + 2 L-valine + 2 L-isoleucine + L-lysine + 3 L-phenylalanine in the cytoplasm. r_KLMA_20272_SP_degradation, no gene assigned.
- 457 ATP + 457 H2O + KLMA 20278 subunit → 457 H+ + 457 ADP + 457 phosphate + 22 L-glycine + 25 L-serine + 28 L-glutamate + 13 L-glutamine + 19 L-aspartate + 38 L-alanine + 11 L-asparagine + 17 L-arginine + 21 L-threonine + L-cysteine + L-tryptophan + 12 L-methionine + 25 L-leucine + 31 L-valine + 22 L-isoleucine + 18 L-lysine + 16 L-proline + 2 L-histidine + 18 L-phenylalanine + 13 L-tyrosine in the cytoplasm. r_KLMA_20278_subunit_degradation, no gene assigned.
- 27 ATP + 27 H2O + KLMA 20284 sp → 27 H+ + 27 ADP + 27 phosphate + L-glycine + 3 L-serine + L-glutamine + L-alanine + L-asparagine + 2 L-threonine + L-tryptophan + L-methionine + L-leucine + 4 L-valine + L-histidine + L-phenylalanine + 3 L-tyrosine in the cytoplasm. r_KLMA_20284_SP_degradation, no gene assigned.
- 27 ATP + 27 H2O + KLMA 20319 sp → 27 H+ + 27 ADP + 27 phosphate + L-glycine + 4 L-serine + L-glutamate + L-glutamine + 3 L-aspartate + L-arginine + L-methionine + L-valine + 2 L-isoleucine + 4 L-lysine + L-histidine + L-phenylalanine in the cytoplasm. r_KLMA_20319_SP_degradation, no gene assigned.
- 695 ATP + 695 H2O + KLMA 20351 subunit → 695 H+ + 695 ADP + 695 phosphate + 25 L-glycine + 34 L-serine + 34 L-glutamate + 15 L-glutamine + 32 L-aspartate + 29 L-alanine + 25 L-asparagine + 27 L-arginine + 24 L-threonine + 5 L-cysteine + 4 L-tryptophan + 11 L-methionine + 61 L-leucine + 27 L-valine + 30 L-isoleucine + 46 L-lysine + 34 L-proline + 20 L-histidine + 22 L-phenylalanine + 31 L-tyrosine in the cytoplasm. r_KLMA_20351_subunit_degradation, no gene assigned.
- 27 ATP + 27 H2O + KLMA 20366 sp → 27 H+ + 27 ADP + 27 phosphate + L-glycine + 2 L-serine + 4 L-glutamate + L-glutamine + L-aspartate + L-arginine + L-threonine + 2 L-methionine + 3 L-leucine + 2 L-valine + L-isoleucine + L-histidine + L-phenylalanine in the cytoplasm. r_KLMA_20366_SP_degradation, no gene assigned.
- 27 ATP + 27 H2O + KLMA 20402 sp → 27 H+ + 27 ADP + 27 phosphate + 3 L-serine + 2 L-glutamate + L-glutamine + 4 L-aspartate + L-alanine + L-asparagine + L-arginine + L-methionine + 3 L-leucine + 2 L-valine + L-histidine + L-tyrosine in the cytoplasm. r_KLMA_20402_SP_degradation, no gene assigned.
- 27 ATP + 27 H2O + KLMA 20405 sp → 27 H+ + 27 ADP + 27 phosphate + 2 L-serine + L-aspartate + L-alanine + L-methionine + 5 L-leucine + 2 L-valine + 4 L-isoleucine + L-lysine + L-proline + L-phenylalanine + 2 L-tyrosine in the cytoplasm. r_KLMA_20405_SP_degradation, no gene assigned.
- 1420 ATP + 1420 H2O + KLMA 20408 subunit → 1420 H+ + 1420 ADP + 1420 phosphate + 46 L-glycine + 59 L-serine + 122 L-glutamate + 42 L-glutamine + 73 L-aspartate + 60 L-alanine + 68 L-asparagine + 62 L-arginine + 50 L-threonine + 9 L-cysteine + 13 L-tryptophan + 17 L-methionine + 110 L-leucine + 51 L-valine + 59 L-isoleucine + 115 L-lysine + 40 L-proline + 19 L-histidine + 46 L-phenylalanine + 33 L-tyrosine in the cytoplasm. r_KLMA_20408_subunit_degradation, no gene assigned.
- 27 ATP + 27 H2O + KLMA 20423 sp → 27 H+ + 27 ADP + 27 phosphate + 3 L-serine + L-glutamate + L-asparagine + 2 L-arginine + 4 L-threonine + L-tryptophan + L-methionine + 4 L-leucine + L-isoleucine + 2 L-histidine + L-tyrosine in the cytoplasm. r_KLMA_20423_SP_degradation, no gene assigned.
- 27 ATP + 27 H2O + KLMA 20424 sp → 27 H+ + 27 ADP + 27 phosphate + L-glycine + L-serine + 2 L-glutamate + L-aspartate + 2 L-alanine + L-arginine + L-methionine + 3 L-leucine + 2 L-valine + L-isoleucine + L-lysine + 2 L-proline + 2 L-phenylalanine + L-tyrosine in the cytoplasm. r_KLMA_20424_SP_degradation, no gene assigned.
- 825 ATP + 825 H2O + KLMA 20466 subunit → 825 H+ + 825 ADP + 825 phosphate + 59 L-glycine + 32 L-serine + 42 L-glutamate + 23 L-glutamine + 38 L-aspartate + 64 L-alanine + 21 L-asparagine + 38 L-arginine + 46 L-threonine + 12 L-cysteine + 7 L-tryptophan + 16 L-methionine + 48 L-leucine + 38 L-valine + 30 L-isoleucine + 30 L-lysine + 25 L-proline + 25 L-histidine + 22 L-phenylalanine + 20 L-tyrosine in the cytoplasm. r_KLMA_20466_subunit_degradation, no gene assigned.
- 27 ATP + 27 H2O + KLMA 20468 sp → 27 H+ + 27 ADP + 27 phosphate + 2 L-glycine + L-serine + 4 L-alanine + L-asparagine + L-arginine + L-threonine + L-methionine + L-leucine + L-valine + 2 L-isoleucine + 2 L-lysine + L-proline + 3 L-phenylalanine in the cytoplasm. r_KLMA_20468_SP_degradation, no gene assigned.
- 29 ATP + 29 H2O + KLMA 20471 sp → 29 H+ + 29 ADP + 29 phosphate + 2 L-serine + 4 L-alanine + L-asparagine + L-arginine + L-threonine + L-tryptophan + 4 L-methionine + 5 L-leucine + L-valine + L-isoleucine + L-lysine + L-tyrosine in the cytoplasm. r_KLMA_20471_SP_degradation, no gene assigned.
- 639 ATP + 639 H2O + KLMA 20484 subunit → 639 H+ + 639 ADP + 639 phosphate + 37 L-glycine + 32 L-serine + 37 L-glutamate + 9 L-glutamine + 25 L-aspartate + 45 L-alanine + 17 L-asparagine + 32 L-arginine + 29 L-threonine + 5 L-cysteine + 3 L-tryptophan + 16 L-methionine + 46 L-leucine + 28 L-valine + 35 L-isoleucine + 30 L-lysine + 20 L-proline + 16 L-histidine + 10 L-phenylalanine + 21 L-tyrosine in the cytoplasm. r_KLMA_20484_subunit_degradation, no gene assigned.
- 27 ATP + 27 H2O + KLMA 20485 sp → 27 H+ + 27 ADP + 27 phosphate + 2 L-glycine + 4 L-serine + 2 L-aspartate + 4 L-alanine + 2 L-threonine + 2 L-methionine + L-leucine + L-valine + L-isoleucine + L-histidine + L-phenylalanine in the cytoplasm. r_KLMA_20485_SP_degradation, no gene assigned.
- 27 ATP + 27 H2O + KLMA 20490 sp → 27 H+ + 27 ADP + 27 phosphate + L-glycine + 4 L-serine + 2 L-glutamate + 2 L-aspartate + L-alanine + 4 L-asparagine + L-threonine + L-methionine + L-leucine + L-valine + 2 L-isoleucine + L-proline in the cytoplasm. r_KLMA_20490_SP_degradation, no gene assigned.
- 27 ATP + 27 H2O + KLMA 20551 sp → 27 H+ + 27 ADP + 27 phosphate + 2 L-glycine + 3 L-serine + 2 L-glutamate + 2 L-glutamine + L-threonine + L-methionine + 5 L-leucine + 2 L-valine + L-lysine + 2 L-phenylalanine in the cytoplasm. r_KLMA_20551_SP_degradation, no gene assigned.
- 577 ATP + 577 H2O + KLMA 20559 subunit → 577 H+ + 577 ADP + 577 phosphate + 25 L-glycine + 29 L-serine + 29 L-glutamate + 23 L-glutamine + 29 L-aspartate + 28 L-alanine + 24 L-asparagine + 25 L-arginine + 25 L-threonine + 7 L-cysteine + 4 L-tryptophan + 11 L-methionine + 41 L-leucine + 26 L-valine + 32 L-isoleucine + 34 L-lysine + 18 L-proline + 7 L-histidine + 10 L-phenylalanine + 18 L-tyrosine in the cytoplasm. r_KLMA_20559_subunit_degradation, no gene assigned.
- 413 ATP + 413 H2O + KLMA 20568 subunit → 413 H+ + 413 ADP + 413 phosphate + 35 L-glycine + 17 L-serine + 19 L-glutamate + 15 L-glutamine + 10 L-aspartate + 35 L-alanine + 7 L-asparagine + 11 L-arginine + 27 L-threonine + L-cysteine + 7 L-methionine + 23 L-leucine + 20 L-valine + 29 L-isoleucine + 20 L-lysine + 19 L-proline + 5 L-histidine + 13 L-phenylalanine + 6 L-tyrosine in the cytoplasm. r_KLMA_20568_subunit_degradation, no gene assigned.
- 478 ATP + 478 H2O + KLMA 20575 subunit → 478 H+ + 478 ADP + 478 phosphate + 28 L-glycine + 31 L-serine + 21 L-glutamate + 11 L-glutamine + 15 L-aspartate + 31 L-alanine + 18 L-asparagine + 14 L-arginine + 27 L-threonine + 3 L-cysteine + L-tryptophan + 5 L-methionine + 35 L-leucine + 34 L-valine + 23 L-isoleucine + 24 L-lysine + 19 L-proline + 7 L-histidine + 13 L-phenylalanine + 9 L-tyrosine in the cytoplasm. r_KLMA_20575_subunit_degradation, no gene assigned.
- 31 ATP + 31 H2O + KLMA 20600 sp → 31 H+ + 31 ADP + 31 phosphate + L-glycine + 2 L-serine + 4 L-alanine + L-asparagine + L-arginine + 3 L-cysteine + L-tryptophan + L-methionine + 4 L-leucine + 3 L-isoleucine + L-proline + 2 L-phenylalanine in the cytoplasm. r_KLMA_20600_SP_degradation, no gene assigned.
- 366 ATP + 366 H2O + KLMA 20608 subunit → 366 H+ + 366 ADP + 366 phosphate + 13 L-glycine + 15 L-serine + 20 L-glutamate + 13 L-glutamine + 11 L-aspartate + 23 L-alanine + 14 L-asparagine + 14 L-arginine + 15 L-threonine + 2 L-cysteine + 4 L-tryptophan + 9 L-methionine + 32 L-leucine + 17 L-valine + 16 L-isoleucine + 18 L-lysine + 16 L-proline + 14 L-histidine + 8 L-phenylalanine + 9 L-tyrosine in the cytoplasm. r_KLMA_20608_subunit_degradation, no gene assigned.
- 27 ATP + 27 H2O + KLMA 20612 sp → 27 H+ + 27 ADP + 27 phosphate + L-glutamine + L-arginine + L-threonine + 2 L-tryptophan + L-methionine + 3 L-leucine + L-valine + 7 L-isoleucine + 3 L-lysine + L-phenylalanine in the cytoplasm. r_KLMA_20612_SP_degradation, no gene assigned.
- 27 ATP + 27 H2O + KLMA 20626 sp → 27 H+ + 27 ADP + 27 phosphate + 3 L-glycine + L-serine + 3 L-alanine + L-arginine + L-threonine + L-methionine + L-leucine + 7 L-valine + 2 L-isoleucine + L-proline in the cytoplasm. r_KLMA_20626_SP_degradation, no gene assigned.
- 27 ATP + 27 H2O + KLMA 20644 sp → 27 H+ + 27 ADP + 27 phosphate + 2 L-glycine + 2 L-serine + L-glutamate + L-glutamine + L-aspartate + L-asparagine + 3 L-arginine + L-threonine + L-methionine + 3 L-leucine + L-valine + 2 L-lysine + L-phenylalanine + L-tyrosine in the cytoplasm. r_KLMA_20644_SP_degradation, no gene assigned.
- 27 ATP + 27 H2O + KLMA 20657 sp → 27 H+ + 27 ADP + 27 phosphate + 2 L-serine + 3 L-glutamate + L-glutamine + 2 L-aspartate + L-alanine + 2 L-threonine + L-cysteine + L-methionine + L-leucine + L-valine + L-isoleucine + 4 L-lysine + L-proline in the cytoplasm. r_KLMA_20657_SP_degradation, no gene assigned.
- 651 ATP + 651 H2O + KLMA 20673 subunit → 651 H+ + 651 ADP + 651 phosphate + 38 L-glycine + 44 L-serine + 32 L-glutamate + 21 L-glutamine + 24 L-aspartate + 47 L-alanine + 25 L-asparagine + 9 L-arginine + 23 L-threonine + 6 L-cysteine + 6 L-tryptophan + 7 L-methionine + 37 L-leucine + 35 L-valine + 36 L-isoleucine + 33 L-lysine + 25 L-proline + 7 L-histidine + 28 L-phenylalanine + 19 L-tyrosine in the cytoplasm. r_KLMA_20673_subunit_degradation, no gene assigned.
- 816 ATP + 816 H2O + KLMA 20681 subunit → 816 H+ + 816 ADP + 816 phosphate + 49 L-glycine + 62 L-serine + 20 L-glutamate + 17 L-glutamine + 28 L-aspartate + 40 L-alanine + 26 L-asparagine + 25 L-arginine + 40 L-threonine + 13 L-cysteine + 3 L-tryptophan + 7 L-methionine + 76 L-leucine + 39 L-valine + 55 L-isoleucine + 19 L-lysine + 43 L-proline + 10 L-histidine + 43 L-phenylalanine + 14 L-tyrosine in the cytoplasm. r_KLMA_20681_subunit_degradation, no gene assigned.
- 27 ATP + 27 H2O + KLMA 20687 sp → 27 H+ + 27 ADP + 27 phosphate + L-glycine + L-serine + 2 L-alanine + L-asparagine + L-arginine + L-tryptophan + L-methionine + 5 L-leucine + L-valine + L-isoleucine + L-lysine + L-histidine + 4 L-phenylalanine in the cytoplasm. r_KLMA_20687_SP_degradation, no gene assigned.
- 27 ATP + 27 H2O + KLMA 20691 sp → 27 H+ + 27 ADP + 27 phosphate + 2 L-glycine + 4 L-serine + 3 L-alanine + L-arginine + L-tryptophan + 2 L-methionine + L-leucine + 3 L-valine + L-lysine + 2 L-phenylalanine + L-tyrosine in the cytoplasm. r_KLMA_20691_SP_degradation, no gene assigned.
- 27 ATP + 27 H2O + KLMA 20731 sp → 27 H+ + 27 ADP + 27 phosphate + 3 L-glycine + L-serine + L-glutamate + 4 L-glutamine + 2 L-aspartate + L-methionine + L-leucine + L-isoleucine + L-lysine + 3 L-proline + 2 L-phenylalanine + L-tyrosine in the cytoplasm. r_KLMA_20731_SP_degradation, no gene assigned.
- 27 ATP + 27 H2O + KLMA 20766 sp → 27 H+ + 27 ADP + 27 phosphate + 4 L-glycine + 2 L-serine + L-aspartate + 2 L-asparagine + 6 L-threonine + L-methionine + L-leucine + L-valine + L-isoleucine + L-proline + L-phenylalanine in the cytoplasm. r_KLMA_20766_SP_degradation, no gene assigned.
- 474 ATP + 474 H2O + KLMA 20774 subunit → 474 H+ + 474 ADP + 474 phosphate + 32 L-glycine + 26 L-serine + 24 L-glutamate + 13 L-glutamine + 22 L-aspartate + 19 L-alanine + 10 L-asparagine + 24 L-arginine + 18 L-threonine + 4 L-cysteine + 5 L-tryptophan + 5 L-methionine + 37 L-leucine + 22 L-valine + 20 L-isoleucine + 23 L-lysine + 19 L-proline + 8 L-histidine + 15 L-phenylalanine + 20 L-tyrosine in the cytoplasm. r_KLMA_20774_subunit_degradation, no gene assigned.
- 27 ATP + 27 H2O + KLMA 20779 sp → 27 H+ + 27 ADP + 27 phosphate + 3 L-glycine + L-alanine + L-threonine + 3 L-cysteine + 2 L-methionine + L-leucine + 3 L-valine + L-isoleucine + L-lysine + 4 L-proline + L-tyrosine in the cytoplasm. r_KLMA_20779_SP_degradation, no gene assigned.
- 27 ATP + 27 H2O + KLMA 20795 sp → 27 H+ + 27 ADP + 27 phosphate + 2 L-glycine + 2 L-serine + L-glutamate + 2 L-glutamine + 3 L-alanine + 2 L-methionine + L-leucine + 2 L-valine + 2 L-lysine + L-proline + 2 L-phenylalanine + L-tyrosine in the cytoplasm. r_KLMA_20795_SP_degradation, no gene assigned.
- 27 ATP + 27 H2O + KLMA 20798 sp → 27 H+ + 27 ADP + 27 phosphate + L-glutamine + L-aspartate + L-alanine + 2 L-asparagine + 3 L-arginine + 3 L-threonine + L-methionine + L-leucine + L-valine + L-isoleucine + 3 L-lysine + 2 L-phenylalanine + L-tyrosine in the cytoplasm. r_KLMA_20798_SP_degradation, no gene assigned.
- 1055 ATP + 1055 H2O + KLMA 20808 subunit → 1055 H+ + 1055 ADP + 1055 phosphate + 35 L-glycine + 72 L-serine + 61 L-glutamate + 38 L-glutamine + 65 L-aspartate + 49 L-alanine + 47 L-asparagine + 35 L-arginine + 40 L-threonine + 6 L-cysteine + 4 L-tryptophan + 15 L-methionine + 100 L-leucine + 50 L-valine + 45 L-isoleucine + 73 L-lysine + 22 L-proline + 7 L-histidine + 31 L-phenylalanine + 18 L-tyrosine in the cytoplasm. r_KLMA_20808_subunit_degradation, no gene assigned.
- 731 ATP + 731 H2O + KLMA 20817 subunit → 731 H+ + 731 ADP + 731 phosphate + 23 L-glycine + 58 L-serine + 29 L-glutamate + 16 L-glutamine + 37 L-aspartate + 9 L-alanine + 35 L-asparagine + 27 L-arginine + 29 L-threonine + 3 L-cysteine + 4 L-tryptophan + 6 L-methionine + 75 L-leucine + 35 L-valine + 49 L-isoleucine + 45 L-lysine + 27 L-proline + 16 L-histidine + 17 L-phenylalanine + 24 L-tyrosine in the cytoplasm. r_KLMA_20817_subunit_degradation, no gene assigned.
- 27 ATP + 27 H2O + KLMA 20826 sp → 27 H+ + 27 ADP + 27 phosphate + 2 L-glycine + 4 L-serine + L-alanine + 2 L-arginine + 2 L-threonine + L-methionine + L-leucine + L-isoleucine + 2 L-lysine + L-proline + L-histidine + 2 L-phenylalanine + L-tyrosine in the cytoplasm. r_KLMA_20826_SP_degradation, no gene assigned.
- 20 ATP + 20 H2O + KLMA 20829 sp → 20 H+ + 20 ADP + 20 phosphate + L-glycine + L-glutamine + 2 L-alanine + 2 L-threonine + L-methionine + 4 L-leucine + 2 L-valine + L-isoleucine + L-lysine + L-tyrosine in the cytoplasm. r_KLMA_20829_SP_degradation, no gene assigned.
- 27 ATP + 27 H2O + KLMA 20833 sp → 27 H+ + 27 ADP + 27 phosphate + 2 L-glycine + 7 L-serine + L-glutamine + L-aspartate + 3 L-alanine + L-methionine + 2 L-leucine + L-valine + 2 L-lysine + L-histidine in the cytoplasm. r_KLMA_20833_SP_degradation, no gene assigned.
- 27 ATP + 27 H2O + KLMA 30001 sp → 27 H+ + 27 ADP + 27 phosphate + L-glycine + 5 L-serine + 5 L-glutamate + L-glutamine + 2 L-alanine + 2 L-asparagine + L-methionine + L-leucine + L-valine + L-lysine + L-phenylalanine in the cytoplasm. r_KLMA_30001_SP_degradation, no gene assigned.
- 731 ATP + 731 H2O + KLMA 30013 subunit → 731 H+ + 731 ADP + 731 phosphate + 36 L-glycine + 34 L-serine + 41 L-glutamate + 21 L-glutamine + 31 L-aspartate + 38 L-alanine + 30 L-asparagine + 24 L-arginine + 30 L-threonine + 4 L-cysteine + 5 L-tryptophan + 14 L-methionine + 62 L-leucine + 35 L-valine + 30 L-isoleucine + 49 L-lysine + 21 L-proline + 13 L-histidine + 26 L-phenylalanine + 20 L-tyrosine in the cytoplasm. r_KLMA_30013_subunit_degradation, no gene assigned.
- 27 ATP + 27 H2O + KLMA 30019 sp → 27 H+ + 27 ADP + 27 phosphate + 5 L-glycine + 2 L-serine + L-glutamate + L-glutamine + 4 L-alanine + 2 L-threonine + L-methionine + L-leucine + L-valine + 2 L-isoleucine + L-lysine in the cytoplasm. r_KLMA_30019_SP_degradation, no gene assigned.
- 27 ATP + 27 H2O + KLMA 30028 sp → 27 H+ + 27 ADP + 27 phosphate + L-glycine + 2 L-serine + L-glutamate + 2 L-glutamine + L-aspartate + 2 L-arginine + L-cysteine + L-methionine + 4 L-leucine + 2 L-valine + 3 L-lysine + L-proline in the cytoplasm. r_KLMA_30028_SP_degradation, no gene assigned.
- 27 ATP + 27 H2O + KLMA 30031 sp → 27 H+ + 27 ADP + 27 phosphate + L-glycine + 3 L-alanine + L-asparagine + 2 L-arginine + 2 L-threonine + L-tryptophan + L-methionine + L-leucine + L-valine + 3 L-isoleucine + 3 L-lysine + L-proline + L-phenylalanine in the cytoplasm. r_KLMA_30031_SP_degradation, no gene assigned.
- 27 ATP + 27 H2O + KLMA 30034 sp → 27 H+ + 27 ADP + 27 phosphate + 2 L-serine + 3 L-glutamine + L-aspartate + 2 L-asparagine + L-arginine + L-threonine + 2 L-cysteine + L-tryptophan + 2 L-methionine + 2 L-leucine + L-isoleucine + 3 L-lysine in the cytoplasm. r_KLMA_30034_SP_degradation, no gene assigned.
- 27 ATP + 27 H2O + KLMA 30035 sp → 27 H+ + 27 ADP + 27 phosphate + 4 L-serine + L-glutamate + 2 L-glutamine + 3 L-aspartate + L-alanine + L-cysteine + L-methionine + 2 L-leucine + 2 L-valine + L-isoleucine + L-lysine + L-phenylalanine + L-tyrosine in the cytoplasm. r_KLMA_30035_SP_degradation, no gene assigned.
- 27 ATP + 27 H2O + KLMA 30063 sp → 27 H+ + 27 ADP + 27 phosphate + 2 L-glycine + 3 L-serine + L-glutamate + L-glutamine + 5 L-arginine + 2 L-threonine + L-methionine + L-leucine + 2 L-isoleucine + 2 L-lysine + L-proline in the cytoplasm. r_KLMA_30063_SP_degradation, no gene assigned.
- 562 ATP + 562 H2O + KLMA 30089 subunit → 562 H+ + 562 ADP + 562 phosphate + 33 L-glycine + 48 L-serine + 17 L-glutamate + 9 L-glutamine + 18 L-aspartate + 16 L-alanine + 30 L-asparagine + 26 L-arginine + 15 L-threonine + 3 L-cysteine + 12 L-tryptophan + 12 L-methionine + 35 L-leucine + 25 L-valine + 23 L-isoleucine + 23 L-lysine + 23 L-proline + 17 L-histidine + 31 L-phenylalanine + 18 L-tyrosine in the cytoplasm. r_KLMA_30089_subunit_degradation, no gene assigned.
- 27 ATP + 27 H2O + KLMA 30093 sp → 27 H+ + 27 ADP + 27 phosphate + 2 L-serine + 3 L-glutamate + L-glutamine + 2 L-alanine + L-asparagine + L-threonine + L-methionine + L-valine + 5 L-lysine + L-proline + 2 L-histidine + L-phenylalanine in the cytoplasm. r_KLMA_30093_SP_degradation, no gene assigned.
- 910 ATP + 910 H2O + KLMA 30105 subunit → 910 H+ + 910 ADP + 910 phosphate + 54 L-glycine + 43 L-serine + 38 L-glutamate + 36 L-glutamine + 33 L-aspartate + 68 L-alanine + 30 L-asparagine + 33 L-arginine + 42 L-threonine + 2 L-cysteine + 7 L-tryptophan + 21 L-methionine + 56 L-leucine + 52 L-valine + 43 L-isoleucine + 43 L-lysine + 45 L-proline + 20 L-histidine + 21 L-phenylalanine + 14 L-tyrosine in the cytoplasm. r_KLMA_30105_subunit_degradation, no gene assigned.
- 27 ATP + 27 H2O + KLMA 30107 sp → 27 H+ + 27 ADP + 27 phosphate + L-serine + 3 L-glutamate + 2 L-aspartate + 2 L-alanine + 2 L-threonine + L-methionine + 2 L-leucine + L-valine + 2 L-isoleucine + 2 L-lysine + 2 L-proline + L-tyrosine in the cytoplasm. r_KLMA_30107_SP_degradation, no gene assigned.
- 383 ATP + 383 H2O + KLMA 30148 subunit → 383 H+ + 383 ADP + 383 phosphate + 12 L-glycine + 28 L-serine + 19 L-glutamate + 15 L-glutamine + 14 L-aspartate + 18 L-alanine + 13 L-asparagine + 18 L-arginine + 15 L-threonine + 4 L-cysteine + L-tryptophan + 5 L-methionine + 36 L-leucine + 25 L-valine + 19 L-isoleucine + 14 L-lysine + 18 L-proline + 10 L-histidine + 7 L-phenylalanine + 5 L-tyrosine in the cytoplasm. r_KLMA_30148_subunit_degradation, no gene assigned.
- 26 ATP + 26 H2O + KLMA 30152 sp → 26 H+ + 26 ADP + 26 phosphate + 2 L-glycine + L-glutamine + L-asparagine + L-arginine + L-cysteine + L-methionine + 6 L-leucine + 2 L-valine + L-isoleucine + 3 L-phenylalanine + L-tyrosine in the cytoplasm. r_KLMA_30152_SP_degradation, no gene assigned.
- 27 ATP + 27 H2O + KLMA 30158 sp → 27 H+ + 27 ADP + 27 phosphate + 4 L-serine + 3 L-alanine + L-asparagine + L-methionine + 4 L-leucine + 2 L-valine + 2 L-lysine + L-proline + 2 L-phenylalanine + L-tyrosine in the cytoplasm. r_KLMA_30158_SP_degradation, no gene assigned.
- 27 ATP + 27 H2O + KLMA 30164 sp → 27 H+ + 27 ADP + 27 phosphate + L-glycine + 2 L-serine + 2 L-glutamate + L-glutamine + 2 L-aspartate + 2 L-alanine + 2 L-arginine + L-threonine + L-methionine + L-leucine + L-valine + L-isoleucine + 2 L-lysine + L-histidine + L-phenylalanine in the cytoplasm. r_KLMA_30164_SP_degradation, no gene assigned.
- 752 ATP + 752 H2O + KLMA 30196 subunit → 752 H+ + 752 ADP + 752 phosphate + 29 L-glycine + 42 L-serine + 35 L-glutamate + 22 L-glutamine + 32 L-aspartate + 34 L-alanine + 41 L-asparagine + 26 L-arginine + 30 L-threonine + 9 L-cysteine + 12 L-tryptophan + 11 L-methionine + 50 L-leucine + 23 L-valine + 48 L-isoleucine + 42 L-lysine + 29 L-proline + 15 L-histidine + 22 L-phenylalanine + 28 L-tyrosine in the cytoplasm. r_KLMA_30196_subunit_degradation, no gene assigned.
- 27 ATP + 27 H2O + KLMA 30204 sp → 27 H+ + 27 ADP + 27 phosphate + 3 L-serine + L-glutamate + L-glutamine + 2 L-aspartate + 3 L-alanine + L-asparagine + L-threonine + L-methionine + 2 L-leucine + 3 L-valine + 2 L-lysine + L-proline in the cytoplasm. r_KLMA_30204_SP_degradation, no gene assigned.
- 27 ATP + 27 H2O + KLMA 30221 sp → 27 H+ + 27 ADP + 27 phosphate + 4 L-serine + 2 L-glutamate + L-glutamine + 4 L-arginine + L-methionine + L-leucine + 2 L-valine + L-isoleucine + 2 L-proline + 2 L-phenylalanine + L-tyrosine in the cytoplasm. r_KLMA_30221_SP_degradation, no gene assigned.
- 568 ATP + 568 H2O + KLMA 30224 subunit → 568 H+ + 568 ADP + 568 phosphate + 21 L-glycine + 53 L-serine + 21 L-glutamate + 26 L-glutamine + 18 L-aspartate + 22 L-alanine + 23 L-asparagine + 23 L-arginine + 26 L-threonine + 2 L-cysteine + 5 L-tryptophan + 11 L-methionine + 43 L-leucine + 25 L-valine + 21 L-isoleucine + 35 L-lysine + 25 L-proline + 11 L-histidine + 17 L-phenylalanine + 10 L-tyrosine in the cytoplasm. r_KLMA_30224_subunit_degradation, no gene assigned.
- 27 ATP + 27 H2O + KLMA 30233 sp → 27 H+ + 27 ADP + 27 phosphate + L-glycine + 5 L-serine + L-glutamate + L-glutamine + 2 L-aspartate + 2 L-asparagine + 3 L-arginine + L-methionine + 2 L-leucine + 2 L-valine + L-lysine in the cytoplasm. r_KLMA_30233_SP_degradation, no gene assigned.
- 27 ATP + 27 H2O + KLMA 30234 sp → 27 H+ + 27 ADP + 27 phosphate + 2 L-glycine + 4 L-serine + L-glutamate + 3 L-aspartate + 2 L-alanine + 3 L-threonine + L-methionine + L-leucine + 2 L-isoleucine + 2 L-proline in the cytoplasm. r_KLMA_30234_SP_degradation, no gene assigned.
- 375 ATP + 375 H2O + KLMA 30243 subunit → 375 H+ + 375 ADP + 375 phosphate + 20 L-glycine + 15 L-serine + 20 L-glutamate + 6 L-glutamine + 17 L-aspartate + 18 L-alanine + 20 L-asparagine + 16 L-arginine + 27 L-threonine + 5 L-cysteine + 4 L-tryptophan + 8 L-methionine + 26 L-leucine + 17 L-valine + 16 L-isoleucine + 19 L-lysine + 6 L-proline + 11 L-histidine + 9 L-phenylalanine + 10 L-tyrosine in the cytoplasm. r_KLMA_30243_subunit_degradation, no gene assigned.
- 27 ATP + 27 H2O + KLMA 30247 sp → 27 H+ + 27 ADP + 27 phosphate + L-glycine + L-serine + 3 L-aspartate + 4 L-alanine + L-asparagine + L-methionine + 2 L-leucine + L-isoleucine + 2 L-lysine + L-proline + L-histidine + L-phenylalanine + 2 L-tyrosine in the cytoplasm. r_KLMA_30247_SP_degradation, no gene assigned.
- 27 ATP + 27 H2O + KLMA 30267 sp → 27 H+ + 27 ADP + 27 phosphate + L-glycine + 2 L-serine + 2 L-glutamine + 5 L-alanine + L-arginine + L-threonine + L-methionine + 2 L-valine + 3 L-lysine + 2 L-phenylalanine + L-tyrosine in the cytoplasm. r_KLMA_30267_SP_degradation, no gene assigned.
- 27 ATP + 27 H2O + KLMA 30269 sp → 27 H+ + 27 ADP + 27 phosphate + 2 L-glycine + 5 L-serine + L-glutamine + L-aspartate + 3 L-alanine + L-arginine + L-methionine + 3 L-valine + 3 L-lysine + L-histidine in the cytoplasm. r_KLMA_30269_SP_degradation, no gene assigned.